A KEGG organism pathway
Organism: Geobacter sulfurreducens KN400 (Prokaryotes > Bacteria > Thermodesulfobacteriota > Geobacter)
Derived from the reference map by orthology, which does not show that the pathway is active here.

Reaction sequence 1 (genes listed for only part of it):
1) Tetrahydrofolate <=> 5,10-Methylenetetrahydrofolate. 5,10-Methylenetetrahydrofolate + Glycine + H2O <=> Tetrahydrofolate + L-Serine (R00945, EC 2.1.2.1). Catalysed by glycine hydroxymethyltransferase: glyA (KN400_1629).
2) 5,10-Methylenetetrahydrofolate <=> 5,10-Methenyltetrahydrofolate. 5,10-Methylenetetrahydrofolate + NADP+ <=> 5,10-Methenyltetrahydrofolate + NADPH (R01220, EC 1.5.1.5). Catalysed by methylenetetrahydrofolate dehydrogenase (NADP+) / methenyltetrahydrofolate cyclohydrolase: folD-1 (KN400_0190), folD-2 (KN400_0843).
3) 5,10-Methenyltetrahydrofolate <=> 10-Formyltetrahydrofolate. 5,10-Methenyltetrahydrofolate + H2O <=> 10-Formyltetrahydrofolate + H+ (R01655, EC 3.5.4.9). Catalysed by methylenetetrahydrofolate dehydrogenase (NADP+) / methenyltetrahydrofolate cyclohydrolase: folD-1, folD-2.
4) 10-Formyltetrahydrofolate <=> Tetrahydrofolate. Reaction R00943. No gene is listed for this step.

Reaction sequence 2 (genes listed for only part of it):
1) L-Methionine => S-Adenosyl-L-methionine. Orthophosphate + Diphosphate + S-Adenosyl-L-methionine <=> ATP + L-Methionine + H2O (R00177, EC 2.5.1.6). Catalysed by S-adenosylmethionine synthetase: metK-2 (KN400_0903), metK-1 (KN400_1906).
2) S-Adenosyl-L-methionine => S-Adenosyl-L-homocysteine. S-Adenosyl-L-methionine + DNA cytosine <=> S-Adenosyl-L-homocysteine + 5-Methylcytosine in DNA (R04858, EC 2.1.1.37). Catalysed by DNA (cytosine-5)-methyltransferase 1: KN400_0202, KN400_0411, KN400_1327.
3) S-Adenosyl-L-homocysteine => L-Homocysteine. S-Adenosyl-L-homocysteine + H2O <=> Adenosine + L-Homocysteine (R00192, EC 3.13.2.1). Catalysed by adenosylhomocysteinase: ahcY (KN400_1901).
4) L-Serine + L-Homocysteine => L-Cystathionine. Reaction R01290. No gene is listed for this step.

Further reactions:
5-Methyltetrahydrofolate <=> Tetrahydrofolate. 5-Methyltetrahydrofolate + L-Homocysteine <=> Tetrahydrofolate + L-Methionine (R00946, EC 2.1.1.13). Catalysed by 5-methyltetrahydrofolate--homocysteine methyltransferase: metH (KN400_2864); methionine synthase / methylenetetrahydrofolate reductase (NADH): metF-2 (KN400_2916).
Tetrahydrofolate <=> 5,10-Methylenetetrahydrofolate. [Protein]-S8-aminomethyldihydrolipoyllysine + Tetrahydrofolate <=> Dihydrolipoylprotein + 5,10-Methylenetetrahydrofolate + Ammonia (R04125, EC 2.1.2.10). Catalysed by glycine cleavage system T protein (aminomethyltransferase): gcvT (KN400_0343).
Dihydrofolate <=> Tetrahydrofolate. Tetrahydrofolate + NAD+ <=> Dihydrofolate + NADH + H+ (R00936, EC 1.5.1.3). Catalysed by dihydrofolate reductase: folA (KN400_0549).
Dihydrofolate <=> Tetrahydrofolate. Tetrahydrofolate + NADP+ <=> Dihydrofolate + NADPH + H+ (R00939, EC 1.5.1.3). Catalysed by dihydrofolate reductase: folA.
5,10-Methylenetetrahydrofolate <=> Tetrahydrofolate. 5,10-Methylenetetrahydrofolate + dUMP + NADPH + H+ <=> Tetrahydrofolate + dTMP + NADP+ (R06613, EC 2.1.1.148). Catalysed by thymidylate synthase (FAD): thyX (KN400_3045).
5,10-Methylenetetrahydrofolate => 5-Methyltetrahydrofolate. 5-Methyltetrahydrofolate + NAD+ <=> 5,10-Methylenetetrahydrofolate + NADH + H+ (R07168, EC 1.5.1.54). Catalysed by methylenetetrahydrofolate reductase (NADH): metF-1 (KN400_0841); methionine synthase / methylenetetrahydrofolate reductase (NADH): metF-2.
5,10-Methenyltetrahydrofolate => Folinic acid. Folinic acid <=> 5,10-Methenyltetrahydrofolate + H2O (R02300, EC 2.1.2.10). Catalysed by glycine cleavage system T protein (aminomethyltransferase): gcvT.
Folinic acid => 5,10-Methenyltetrahydrofolate. ATP + Folinic acid + H+ <=> ADP + Orthophosphate + 5,10-Methenyltetrahydrofolate (R02301, EC 6.3.3.2). Catalysed by 5-formyltetrahydrofolate cyclo-ligase: KN400_1111.
5,10-Methenyltetrahydrofolate => Tetrahydrofolate. 5'-Phosphoribosylglycinamide + 5,10-Methenyltetrahydrofolate + H2O <=> 5'-Phosphoribosyl-N-formylglycinamide + Tetrahydrofolate (R04326, EC 2.1.2.2). Catalysed by phosphoribosylglycinamide formyltransferase 1: purN (KN400_1783).
10-Formyltetrahydrofolate <=> Tetrahydrofolate. 10-Formyltetrahydrofolate + 5'-Phosphoribosylglycinamide <=> Tetrahydrofolate + 5'-Phosphoribosyl-N-formylglycinamide (R04325, EC 2.1.2.2). Catalysed by phosphoribosylglycinamide formyltransferase 1: purN.
10-Formyltetrahydrofolate <=> Tetrahydrofolate. 10-Formyltetrahydrofolate + 1-(5'-Phosphoribosyl)-5-amino-4-imidazolecarboxamide <=> Tetrahydrofolate + 1-(5'-Phosphoribosyl)-5-formamido-4-imidazolecarboxamide (R04560, EC 2.1.2.3). Catalysed by phosphoribosylaminoimidazolecarboxamide formyltransferase / IMP cyclohydrolase: purH (KN400_0588).
Folate => Tetrahydrofolate. Tetrahydrofolate + 2 NAD+ <=> Folate + 2 NADH + 2 H+ (R00937, EC 1.5.1.3). Catalysed by dihydrofolate reductase: folA.
Folate => Tetrahydrofolate. Tetrahydrofolate + 2 NADP+ <=> Folate + 2 NADPH + 2 H+ (R00940, EC 1.5.1.3). Catalysed by dihydrofolate reductase: folA.
Folate <=> Dihydrofolate. Dihydrofolate + NAD+ <=> Folate + NADH + H+ (R02235, EC 1.5.1.3). Catalysed by dihydrofolate reductase: folA.
Folate <=> Dihydrofolate. Dihydrofolate + NADP+ <=> Folate + NADPH + H+ (R02236, EC 1.5.1.3). Catalysed by dihydrofolate reductase: folA.

Other genes on the map:
gcvP1 (KN400_0345): glycine cleavage system P protein, subunit 1 [K00282; EC 1.4.4.2]
gcvP2 (KN400_0346): glycine cleavage system P protein, subunit 2 [K00283; EC 1.4.4.2]
lpdA-1 (KN400_2394): dihydrolipoamide dehydrogenase [K00382; EC 1.8.1.4]
lpdA-2 (KN400_2535): dihydrolipoamide dehydrogenase [K00382; EC 1.8.1.4]
gcvH (KN400_0344): glycine cleavage system lipoyl carrier protein GcvH [K02437]
larG (KN400_2040): lipoyl carrier protein LarG [K02437]

The pathway described above: One carbon pool by folate - Geobacter sulfurreducens KN400
KEGG pathway gsk00670
Class: Metabolism > Metabolism of cofactors and vitamins

Modules complete in this genome:
Glycine cleavage system (M00621)
